A KEGG organism pathway
Organism: Methanococcus maripaludis KA1 (Prokaryotes > Archaea > Methanobacteriota > Methanococcus)
Genes are placed on KEGG's reference pathway by orthology. The organism may not use every step.

[Genes]
  ntpA (MMKA1_12080): A1A0 ATPase subunit A [K02117; EC 7.1.2.2, 7.2.2.1]
  ntpB (MMKA1_12090): A1A0 ATPase subunit B [K02118]
  ntpC (MMKA1_12060): A1A0 ATPase subunit C [K02119]
  ntpD (MMKA1_12100): A1A0 ATPase subunit D [K02120]
  ntpE (MMKA1_12050): A1A0 ATPase subunit IE [K02121]
  ntpF (MMKA1_12070): A1A0 ATPase subunit F [K02122]
  ntpF (MMKA1_12020): A1A0 ATPase subunit H [K02107]
  ntpI (MMKA1_12030): A1A0 ATPase subunit I [K02123]
  ntpK (MMKA1_12040): V-type sodium ATP synthase subunit K precursor [K02124]
  ppaC (MMKA1_02250): manganese-dependent inorganic pyrophosphatase [K15986; EC 3.6.1.1]

The pathway described above: Oxidative phosphorylation - Methanococcus maripaludis KA1
KEGG pathway mmak00190
Class: Metabolism > Energy metabolism

[Modules complete in this genome]
  V/A-type ATPase, prokaryotes (M00159)
